Path2Models BMID000000140686: Inositol phosphate metabolism
Organism: Arcobacter sp. L
4 reactions and 3 genes.
The model assigns no subsystems; reactions are grouped by the KEGG pathway of their KEGG reaction, so a group may be only a fragment of its pathway. Arrows are two-way because the pipeline did not curate directions.

1. D-glyceraldehyde-3-phosphate aldose-ketose-isomerase, EC 5.3.1.1
   glycerone phosphate <-> D-glyceraldehyde 3-phosphate  (intracellular)
   Genes: ABLL_2607

2. 1D-myo-Inositol 3-phosphate phosphohydrolase, EC 3.1.3.25
   H2O + 1D-myo-inositol 3-phosphate(2-) <-> myo-inositol + phosphate  (intracellular)
   Genes: ABLL_0587 or ABLL_2300

3. 1D-myo-Inositol 4-phosphate phosphohydrolase, EC 3.1.3.25
   H2O + 1D-myo-inositol 4-phosphate(2-) <-> myo-inositol + phosphate  (intracellular)
   Genes: ABLL_0587 or ABLL_2300

4. 1D-myo-Inositol 1-phosphate phosphohydrolase, EC 3.1.3.25
   H2O + 1D-myo-inositol 1-phosphate(2-) <-> myo-inositol + phosphate  (intracellular)
   Genes: ABLL_0587 or ABLL_2300